SRR22360817_bin.11 (ParkinsonLab/Chicken_microbiome): Transport, Mitochondrial
Organism: an organism or community that the file does not name
4 reactions.
The model file names no subsystems; reactions are grouped by the subsystem or pathway that their identifiers have in BiGG, VMH, KEGG or MetaCyc, so a group may be only a fragment of its pathway.

1. TYRt6, EC 2.A.3.1.-
   H+ [extracellular space] + L-Tyrosine [extracellular space] <=> H+ [cytosol] + L-Tyrosine [cytosol]

2. PHEt6, EC 2.A.3.1.-
   H+ [extracellular space] + L-Phenylalanine [extracellular space] <=> H+ [cytosol] + L-Phenylalanine [cytosol]

3. L-asparagine transport in via proton symport
   H+ [extracellular space] + L-Asparagine [extracellular space] <=> H+ [cytosol] + L-Asparagine [cytosol]

4. L-tryptophan transport in via proton symport, EC 2.A.3.1.-
   H+ [extracellular space] + L-Tryptophan [extracellular space] <=> H+ [cytosol] + L-Tryptophan [cytosol]